Cardiolipin Biosynthesis CL(10:0/13:0/i-13:0/18:2(9Z,11Z)) (SMP0177256, PW178948)

Organism: Homo sapiens
Category: Metabolite Pathway / Metabolic

Description:
Cardiolipin (CL) is an important component of the inner mitochondrial membrane where it constitutes about 20% of the total lipid composition. It is essential for the optimal function of numerous enzymes that are involved in mitochondrial energy metabolism (Wikipedia). Cardiolipin biosynthesis occurs mainly in the mitochondria, but there also exists an alternative synthesis route for CDP-diacylglycerol that takes place in the endoplasmic reticulum. This second route may supplement this pathway. All membrane-localized enzymes are coloured dark green in the image. First, dihydroxyacetone phosphate (or glycerone phosphate) from glycolysis is used by the cytosolic enzyme glycerol-3-phosphate dehydrogenase [NAD(+)] to synthesize sn-glycerol 3-phosphate. Second, the mitochondrial outer membrane enzyme glycerol-3-phosphate acyltransferase esterifies an acyl-group to the sn-1 position of sn-glycerol 3-phosphate to form 1-acyl-sn-glycerol 3-phosphate (lysophosphatidic acid or LPA). Third, the enzyme 1-acyl-sn-glycerol-3-phosphate acyltransferase converts LPA into phosphatidic acid (PA or 1,2-diacyl-sn-glycerol 3-phosphate) by esterifying an acyl-group to the sn-2 position of the glycerol backbone. PA is then transferred to the inner mitochondrial membrane to continue cardiolipin synthesis. Fourth, magnesium-dependent phosphatidate cytidylyltransferase catalyzes the conversion of PA into CDP-diacylglycerol. Fifth, CDP-diacylglycerol--glycerol-3-phosphate 3-phosphatidyltransferase synthesizes phosphatidylglycerophosphate (PGP). Sixth, phosphatidylglycerophosphatase and protein-tyrosine phosphatase dephosphorylates PGP to form phosphatidylglycerol (PG). Last, cardiolipin synthase catalyzes the synthesis of cardiolipin by transferring a phosphatidyl group from a second CDP-diacylglycerol to PG. It requires a divalent metal cation cofactor.

Proteins:
Glycerol-3-phosphate dehydrogenase [NAD(+)], cytoplasmic (GPD1, P21695); 1-Acyl-sn-glycerol-3-phosphate acyltransferase epsilon (AGPAT5, Q9NUQ2); Phosphatidate cytidylyltransferase 2 (CDS2, O95674); CDP-diacylglycerol--glycerol-3-phosphate 3-phosphatidyltransferase, mitochondrial (PGS1, Q32NB8); Phosphatidylglycerophosphatase and protein-tyrosine phosphatase 1 (PTPMT1, Q8WUK0); Cardiolipin synthase (CRLS1, Q9UJA2); Glycerol-3-phosphate acyltransferase

Genes in the diagram:
GPAM

Metabolites:
CDP-DG(i-13:0/18:2(9Z,11Z)); Coenzyme A; Cytidine monophosphate; Cytidine triphosphate; Decanoyl-CoA; Dihydroxyacetone phosphate; Glycerol 3-phosphate; Hydrogen Ion; LysoPA(10:0/0:0); NAD; NADH; PA(10:0/13:0); PG(16:0/16:0); Phosphate; Pyrophosphate; Tridecanoyl-CoA; Water

Reactions among these elements:
1. Dihydroxyacetone phosphate + NADH => Glycerol 3-phosphate + NAD; catalysed by Glycerol-3-phosphate dehydrogenase [NAD(+)], cytoplasmic (GPD1)
2. Decanoyl-CoA + Glycerol 3-phosphate => Coenzyme A + LysoPA(10:0/0:0); catalysed by Glycerol-3-phosphate acyltransferase (GPAM), glycerol-3-phosphate acyltransferase
3. LysoPA(10:0/0:0) + Tridecanoyl-CoA => Coenzyme A + PA(10:0/13:0); catalysed by 1-Acyl-sn-glycerol-3-phosphate acyltransferase epsilon

References:
PMID 16678169, PMID 21173190, PMID 22409430, PMID 18238778, PMID 16460752, PMID 24549054, PMID 7772607, PMID 14702039, PMID 17974005